One subsystem of Lactobacillus helveticus strain D75 (Tjmoutinho/Lactobacillus), a genome-scale metabolic model of Lactobacillus helveticus: 15 reactions and 17 genes.
The model file names no subsystems; reactions are grouped by the subsystem or pathway that their identifiers have in BiGG, VMH, KEGG or MetaCyc, so a group may be only a fragment of its pathway.

1. ATP:L-aspartate 4-phosphotransferase, EC 2.7.2.4
   ATP + L-Aspartate <=> ADP + 4-Phospho-L-aspartate  (cytosol)
   Genes: 1587__SBML_DOT2SBML_DOT__peg_._3034

2. L-Aspartate-4-semialdehyde:NADP+ oxidoreductase (phosphorylating), EC 1.2.1.11
   NADPH + H+ + 4-Phospho-L-aspartate => NADP + Phosphate + L-Aspartate4-semialdehyde  (cytosol)
   Genes: 1587__SBML_DOT2SBML_DOT__peg_._3027 or 1587__SBML_DOT2SBML_DOT__peg_._3027

3. ATP:(R)-glycerate 3-phosphotransferase, EC 2.7.1.31
   ATP + Glycerate <=> ADP + H+ + 3-Phosphoglycerate  (cytosol)
   Genes: 1587__SBML_DOT2SBML_DOT__peg_._643 or 1587__SBML_DOT2SBML_DOT__peg_._2854

4. 3-Phospho-D-glycerate:NAD+ 2-oxidoreductase, EC 1.1.1.95
   NAD + 3-Phosphoglycerate <=> NADH + H+ + 3-Phosphonooxypyruvate  (cytosol)
   Genes: 1587__SBML_DOT2SBML_DOT__peg_._30

5. 3-Phosphoserine:2-oxoglutarate aminotransferase, EC 2.6.1.52
   2-Oxoglutarate + phosphoserine <=> L-Glutamate + 3-Phosphonooxypyruvate  (cytosol)
   Genes: 1587__SBML_DOT2SBML_DOT__peg_._28 or 1587__SBML_DOT2SBML_DOT__peg_._29

6. 5,10-Methylenetetrahydrofolate:glycine hydroxymethyltransferase, EC 2.1.2.1
   H2O + Glycine + 5-10-Methylenetetrahydrofolate <=> L-Serine + Tetrahydrofolate  (cytosol)
   Genes: 1587__SBML_DOT2SBML_DOT__peg_._1823

7. L-serine ammonia-lyase, EC 4.2.1.13, 4.3.1.17, 4.3.1.19
   L-Serine => NH3 + Pyruvate  (cytosol)
   Genes: 1587__SBML_DOT2SBML_DOT__peg_._1346 and 1587__SBML_DOT2SBML_DOT__peg_._1347

8. L-serine hydro-lyase (adding hydrogen sulfide, L-cysteine-forming), EC 4.2.1.22
   L-Serine + H+ + H2S <=> H2O + L-Cysteine  (cytosol)
   Genes: 1587__SBML_DOT2SBML_DOT__peg_._3377

9. D-Glycerate:NADP+ 2-oxidoreductase, EC 1.1.1.79, 1.1.1.81
   NADP + Glycerate <=> NADPH + H+ + Hydroxypyruvate  (cytosol)
   Genes: (1587__SBML_DOT2SBML_DOT__peg_._2918 or 1587__SBML_DOT2SBML_DOT__peg_._2919) or (1587__SBML_DOT2SBML_DOT__peg_._2918 or 1587__SBML_DOT2SBML_DOT__peg_._2919)

10. D-Glycerate:NAD+ 2-oxidoreductase, EC 1.1.1.26, 1.1.1.29, 1.1.1.81
   NAD + Glycerate <=> NADH + H+ + Hydroxypyruvate  (cytosol)
   Genes: (1587__SBML_DOT2SBML_DOT__peg_._2918 or 1587__SBML_DOT2SBML_DOT__peg_._2919) or (1587__SBML_DOT2SBML_DOT__peg_._2918 or 1587__SBML_DOT2SBML_DOT__peg_._2919) or (1587__SBML_DOT2SBML_DOT__peg_._2918 or 1587__SBML_DOT2SBML_DOT__peg_._2919)

11. rxn12191, EC 1.1.1.-, 1.1.1.1
   NADP + Choline <=> NADPH + H+ + Betaine aldehyde  (cytosol)
   Genes: 1587__SBML_DOT2SBML_DOT__peg_._2788 or 1587__SBML_DOT2SBML_DOT__peg_._325 or 1587__SBML_DOT2SBML_DOT__peg_._76

12. choline dehydrogenase, EC 1.1.1.1
   NAD + Choline <=> NADH + H+ + Betaine aldehyde  (cytosol)
   Genes: 1587__SBML_DOT2SBML_DOT__peg_._2788 or 1587__SBML_DOT2SBML_DOT__peg_._325 or 1587__SBML_DOT2SBML_DOT__peg_._76

13. L-cystathionine cysteine-lyase (deaminating; 2-oxobutanoate-forming), EC 4.4.1.1
   H2O + Cystathionine => NH3 + L-Cysteine + 2-Oxobutyrate  (cytosol)
   Genes: 1587__SBML_DOT2SBML_DOT__peg_._3376

14. (R)-1-Aminopropan-2-ol:NAD+ oxidoreductase, EC 1.1.1.75
   NAD + 1-Aminopropan-2-ol => NADH + H+ + Aminoacetone  (cytosol)

15. Aminoacetone:oxygen oxidoreductase(deaminating)(flavin-containing), EC 1.4.3.21, 1.4.3.4
   H2O + O2 + Aminoacetone => NH3 + H2O2 + 2-Oxopropanal  (cytosol)

Subsystem: Glycine, serine and threonine metabolism